Salinibacter_ruber_DSM_13855_SEED_model (yw595/SEED): genome-scale metabolic model of Salinibacter ruber DSM 13855
File Seed309807.19.xml in the GitHub repository yw595/SEED.

The model has 1043 reactions, 1043 metabolites and 667 genes. Metabolites by compartment: cytosol 940, extracellular 103.

Subsystems (reactions, genes):
- Reactions with no subsystem: 529, 339
- Exchange and demand reactions: 52, 0
- pyrimidine conversions: 28, 17
- Fatty Acid Biosynthesis FASII: 25, 16
- Purine conversions: 20, 17
- Folate Biosynthesis: 19, 11
- Methionine Biosynthesis: 16, 18
- TCA Cycle: 15, 18
- Branched-Chain Amino Acid Biosynthesis: 13, 11
- De Novo Purine Biosynthesis: 11, 14
- Heme and Siroheme Biosynthesis: 11, 11
- NAD and NADP cofactor biosynthesis global: 10, 9
- Mevalonate Branch of Isoprenoid Biosynthesis: 10, 8
- Coenzyme A Biosynthesis: 10, 9
- Tryptophan synthesis: 9, 8
- Pterin biosynthesis: 9, 5
- Histidine Biosynthesis: 8, 8
- n-Phenylalkanoic acid degradation: 8, 6
- Isoleucine degradation: 8, 14
- Riboflavin, FMN and FAD metabolism: 8, 6
- Common Pathway For Synthesis of Aromatic Compounds (DAHP synthase to chorismate): 7, 8
- Arginine Biosynthesis: 7, 8
- Pyridoxin (Vitamin B6) Biosynthesis: 7, 6
- Glycerol and Glycerol-3-phosphate Uptake and Utilization: 7, 8
- Formaldehyde assimilation: Ribulose monophosphate pathway: 7, 6
- Lysine Biosynthesis DAP Pathway: 7, 9
- Coenzyme B12 biosynthesis: 6, 2
- Deoxyribose and Deoxynucleoside Catabolism: 6, 5
- Pyruvate metabolism I: anaplerotic reactions, PEP: 6, 7
- Thiamin biosynthesis: 6, 8
- Menaquinone and Phylloquinone Biosynthesis: 6, 7
- Pentose phosphate pathway: 5, 6
- Pyruvate metabolism II: acetyl-CoA, acetogenesis from pyruvate: 5, 10
- Glycolysis and Gluconeogenesis: 5, 6
- Inorganic Sulfur Assimilation: 5, 4
- Glutamine, Glutamate, Aspartate and Asparagine Biosynthesis: 5, 9
- Valine degradation: 5, 7
- Proline Synthesis: 5, 5
- Glycolate, glyoxylate interconversions: 5, 2
- Leucine Degradation and HMG-CoA Metabolism: 5, 5
- dTDP-rhamnose synthesis: 4, 12
- Sialic Acid Metabolism: 4, 5
- Threonine and Homoserine Biosynthesis: 4, 7
- Threonine degradation: 3, 3
- Butanol Biosynthesis: 3, 7
- Ubiquinone Biosynthesis: 3, 6
- Sucrose Metabolism: 3, 2
- Aromatic amino acid degradation: 3, 3
- Isoprenoid Biosynthesis: 3, 2
- Mannose Metabolism: 3, 3
- Glycine cleavage system: 3, 4
- MLST: 3, 2
- Proline, 4-hydroxyproline uptake and utilization: 3, 2
- Inositol catabolism: 2, 2
- Ribitol, Xylitol, Arabitol, Mannitol and Sorbitol utilization: 2, 2
- Acetyl-CoA fermentation to Butyrate: 2, 1
- Chitin and N-acetylglucosamine utilization: 2, 3
- Alanine biosynthesis: 2, 2
- Pyruvate Alanine Serine Interconversions: 2, 2
- D-ribose utilization: 2, 2
- Carotenoids: 2, 2
- Arginine and Ornithine Degradation: 2, 2
- Trehalose Biosynthesis: 2, 2
- Serine Biosynthesis: 2, 2
- Fermentations: Mixed acid: 2, 5
- Methylcitrate cycle: 2, 2
- Biotin biosynthesis: 2, 2
- Glycerolipid and Glycerophospholipid Metabolism in Bacteria: 2, 8
- Methionine Salvage: 2, 2
- KDO2-Lipid A biosynthesis: 1, 1
- CMP-N-acetylneuraminate Biosynthesis: 1, 1
- Teichoic and lipoteichoic acids biosynthesis: 1, 1
- Methicillin resistance in Staphylococci: 1, 1
- Xylose utilization: 1, 1
- Siderophore enterobactin biosynthesis and ferric enterbactin transport: 1, 1
- Lysine degradation: 1, 1
- Beta-Glucoside Metabolism: 1, 1
- D-Tagatose and Galactitol Utilization: 1, 2
- N-linked Glycosylation in Bacteria: 1, 4
- Protein Acetylation and Deacetylation in Bacteria: 1, 2
- Maltose and Maltodextrin Utilization: 1, 2
- Di-Inositol-Phosphate biosynthesis: 1, 2
- Histidine Degradation: 1, 1
- Polyamine Metabolism: 1, 1
- Protection from Reactive Oxygen Species: 1, 1
- Phenylalanine synthesis: 1, 1
- D-galactarate, D-glucarate and D-glycerate catabolism: 1, 1
- One-carbon metabolism by tetrahydropterines: 1, 1
- Fermentations: Lactate: 1, 1
- Trehalose Uptake and Utilization: 1, 2
- Hexitol degradation: 1, 2
- Calvin-Benson cycle: 1, 1
- Serine-glyoxylate cycle: 1, 1
- Lipid A-Ara4N pathway ( Polymyxin resistance ): 1, 4
- tRNA processing: 1, 2
- Glu-tRNA(Gln) transamidation: 1, 1
- Entner-Doudoroff Pathway: 1, 1
- Terminal cytochrome C oxidases: 1, 3
- Chorismate Synthesis: 1, 1
- tRNA modification Archaea Henri: 1, 1
- Lactose and Galactose Uptake and Utilization: 1, 1
- Propionyl-CoA to Succinyl-CoA Module: 1, 3

Biomass reaction Biomass: 40 H2O + 40 ATP + 3.51296e-06 NAD + 3.13844e-06 NADP + 3.04395e-06 CoA + 1.32135e-05 PPi + 2.97009e-06 FAD + 9.45358e-06 Pyridoxal phosphate + 5.82852e-06 S-Adenosyl-L-methionine + 6.72133e-06 AMP + 3.78759e-06 Heme + 4.22833e-05 Mn2+ + 5.27343e-06 GDP + 3.57782e-05 Zn2+ + 4.47227e-06 GTP + 7.59994e-06 GSH + 7.2223e-06 CMP + 2.42248e-05 Sulfate + 4.84496e-06 CTP + 5.49783e-06 TPP + 3.6914e-05 Cu2+ + 5.81395e-05 Ca2+ + 5.24962e-06 Tetrahydrofolate + 5.79945e-06 CDP + 6.64452e-05 Cl- + 6.42426e-06 GMP + 3.94166e-05 Co2+ + 1.47282e-06 Calomide + 4.93754e-06 10-Formyltetrahydrofolate + 5.96303e-05 K+ + 6.18506e-06 Riboflavin + 9.68992e-05 Mg_Mg + 5.0888e-06 5-Methyltetrahydrofolate + 6.76407e-05 Bactoprenyl diphosphate + 4.15282e-05 Fe2+ + 4.15282e-05 fe3 + 0.025 DNA + 0.05 mRNA + 0.5 Protein + 6.51423e-06 ACP + 3.31279e-06 2-Demethylmenaquinone 8 + 1.49844e-05 core oligosaccharide lipid A + 3.24802e-06 Menaquinone 8 + 3.34672e-05 phosphatidylethanolamine dioctadecanoyl + 3.20328e-06 Ubiquinone-8 + 3.15338e-05 Peptidoglycan polymer (n subunits) + 3.47705e-05 Diisoheptadecanoylphosphatidylethanolamine + 3.47705e-05 Dianteisoheptadecanoylphosphatidylethanolamine => 40 ADP + 40 Phosphate + 40 H+ + 1.47282e-06 Dimethylbenzimidazole + 1.47282e-06 Cobinamide + Biomass + 6.51423e-06 apo-ACP + 3.15338e-05 Peptidoglycan polymer (n-1 subunits)